Fatty acid elongation in Planctopirus limnophila DSM 3776
Subsystem of KBase model GCF_000092105.1, a genome-scale metabolic model of Planctopirus limnophila DSM 3776. It holds 5 reactions and 1 gene.
The model file names no subsystems; reactions are grouped by the subsystem or pathway that their identifiers have in BiGG, VMH, KEGG or MetaCyc, so a group may be only a fragment of its pathway.

- (S)-Hydroxydecanoyl-CoA ⇌ H2O + (2E)-Decenoyl-CoA in the cytosol. (S)-Hydroxydecanoyl-CoA hydro-lyase (EC 4.2.1.17, 4.2.1.74), encoded by PLIM_RS07770.
- (S)-3-Hydroxydodecanoyl-CoA ⇌ H2O + (2E)-Dodecenoyl-CoA in the cytosol. (S)-3-Hydroxydodecanoyl-CoA hydro-lyase (EC 4.2.1.17, 4.2.1.74), encoded by PLIM_RS07770.
- (S)-3-Hydroxyhexadecanoyl-CoA ⇌ H2O + (2E)-Hexadecenoyl-CoA in the cytosol. (S)-3-Hydroxyhexadecanoyl-CoA hydro-lyase (EC 4.2.1.17, 4.2.1.74), encoded by PLIM_RS07770.
- (S)-Hydroxyoctanoyl-CoA ⇌ H2O + (2E)-Octenoyl-CoA in the cytosol. (S)-Hydroxyoctanoyl-CoA hydro-lyase (EC 4.2.1.17, 4.2.1.74), encoded by PLIM_RS07770.
- (S)-3-Hydroxytetradecanoyl-CoA ⇌ H2O + (2E)-Tetradecenoyl-CoA in the cytosol. (S)-3-Hydroxytetradecanoyl-CoA hydro-lyase (EC 4.2.1.17, 4.2.1.74), encoded by PLIM_RS07770.